Cardiolipin Biosynthesis CL(8:0/8:0/i-22:0/24:0) (SMP0347174)

Organism: Homo sapiens
Category: Metabolite Pathway / Metabolic

Summary:
Cardiolipin (CL) is an important component of the inner mitochondrial membrane where it constitutes about 20% of the total lipid composition. It is essential for the optimal function of numerous enzymes that are involved in mitochondrial energy metabolism (Wikipedia). Cardiolipin biosynthesis occurs mainly in the mitochondria, but there also exists an alternative synthesis route for CDP-diacylglycerol that takes place in the endoplasmic reticulum. This second route may supplement this pathway. All membrane-localized enzymes are coloured dark green in the image. First, dihydroxyacetone phosphate (or glycerone phosphate) from glycolysis is used by the cytosolic enzyme glycerol-3-phosphate dehydrogenase [NAD(+)] to synthesize sn-glycerol 3-phosphate. Second, the mitochondrial outer membrane enzyme glycerol-3-phosphate acyltransferase esterifies an acyl-group to the sn-1 position of sn-glycerol 3-phosphate to form 1-acyl-sn-glycerol 3-phosphate (lysophosphatidic acid or LPA). Third, the enzyme 1-acyl-sn-glycerol-3-phosphate acyltransferase converts LPA into phosphatidic acid (PA or 1,2-diacyl-sn-glycerol 3-phosphate) by esterifying an acyl-group to the sn-2 position of the glycerol backbone. PA is then transferred to the inner mitochondrial membrane to continue cardiolipin synthesis. Fourth, magnesium-dependent phosphatidate cytidylyltransferase catalyzes the conversion of PA into CDP-diacylglycerol. Fifth, CDP-diacylglycerol--glycerol-3-phosphate 3-phosphatidyltransferase synthesizes phosphatidylglycerophosphate (PGP). Sixth, phosphatidylglycerophosphatase and protein-tyrosine phosphatase dephosphorylates PGP to form phosphatidylglycerol (PG). Last, cardiolipin synthase catalyzes the synthesis of cardiolipin by transferring a phosphatidyl group from a second CDP-diacylglycerol to PG. It requires a divalent metal cation cofactor.

Reactions among these elements:
1. Dihydroxyacetone phosphate + NADH => Glycerol 3-phosphate + NAD; catalysed by Glycerol-3-phosphate dehydrogenase [NAD(+)], cytoplasmic (GPD1)
2. Octanoyl-CoA + Glycerol 3-phosphate => Coenzyme A + LysoPA(8:0/0:0); catalysed by Glycerol-3-phosphate acyltransferase (GPAM)
3. LysoPA(8:0/0:0) + Octanoyl-CoA => Coenzyme A + PA(8:0/8:0); catalysed by 1-Acyl-sn-glycerol-3-phosphate acyltransferase epsilon

Proteins:
Glycerol-3-phosphate dehydrogenase [NAD(+)], cytoplasmic (GPD1, P21695); 1-Acyl-sn-glycerol-3-phosphate acyltransferase epsilon (AGPAT5, Q9NUQ2); Phosphatidate cytidylyltransferase 2 (CDS2, O95674); CDP-diacylglycerol--glycerol-3-phosphate 3-phosphatidyltransferase, mitochondrial (PGS1, Q32NB8); Phosphatidylglycerophosphatase and protein-tyrosine phosphatase 1 (PTPMT1, Q8WUK0); Cardiolipin synthase (CRLS1, Q9UJA2); Glycerol-3-phosphate acyltransferase

Genes in the diagram:
GPAM

Metabolites:
Coenzyme A; Cytidine monophosphate; Cytidine triphosphate; Dihydroxyacetone phosphate; Glycerol 3-phosphate; Hydrogen Ion; LysoPA(8:0/0:0); NAD; NADH; Octanoyl-CoA; PA(8:0/8:0); PG(16:0/16:0); Phosphate; Pyrophosphate; Water

References:
PMID 16678169, PMID 21173190, PMID 22409430, PMID 16460752, PMID 24549054, PMID 7772607, PMID 14702039, PMID 17974005